# Biosynthesis of cofactors - Leclercia sp. J807 (part 2 of 2)
KEGG pathway lea01240
Organism: Leclercia sp. J807 (Prokaryotes > Bacteria > Enterobacteria > Leclercia)
The steps and any description are KEGG's general ones. This genome's genes are matched to them by orthology.

## Pyridoxal phosphate biosynthesis, erythrose-4P => pyridoxal-P (module M00124, complete in this genome)
(4) O-Phospho-4-hydroxy-L-threonine => 2-Amino-3-oxo-4-phosphonooxybutyrate. O-Phospho-4-hydroxy-L-threonine + NAD+ <=> 2-Amino-3-oxo-4-phosphonooxybutyrate + NADH + H+ (R05681, EC 1.1.1.262). Catalysed by 4-hydroxythreonine-4-phosphate dehydrogenase: pdxA (GNG26_03265).
(5) 2-Amino-3-oxo-4-phosphonooxybutyrate => 3-Amino-2-oxopropyl phosphate. 2-Amino-3-oxo-4-phosphonooxybutyrate <=> 3-Amino-2-oxopropyl phosphate + CO2 (R07406, EC 1.1.1.262). Catalysed by 4-hydroxythreonine-4-phosphate dehydrogenase: pdxA.
(6) 3-Amino-2-oxopropyl phosphate => Pyridoxine phosphate. 3-Amino-2-oxopropyl phosphate + 1-Deoxy-D-xylulose 5-phosphate <=> Pyridoxine phosphate + Orthophosphate + 2 H2O (R05838, EC 2.6.99.2). Catalysed by pyridoxine 5-phosphate synthase: pdxJ (GNG26_16715).
(7) Pyridoxine phosphate => Pyridoxal phosphate. Pyridoxine phosphate + Oxygen <=> Hydrogen peroxide + Pyridoxal phosphate (R00278, EC 1.4.3.5). Catalysed by pyridoxamine 5'-phosphate oxidase: pdxH (GNG26_09700).

## De novo pyrimidine biosynthesis, glutamine (+ PRPP) => UMP (module M00051, complete in this genome)
(1) L-Glutamine => Carbamoyl phosphate. 2 ATP + L-Glutamine + HCO3- + H2O <=> 2 ADP + Orthophosphate + L-Glutamate + Carbamoyl phosphate (R00575, EC 6.3.5.5). Catalysed by carbamoyl-phosphate synthase large subunit: carB (GNG26_03220); carbamoyl-phosphate synthase small subunit: carA (GNG26_03215).
(2) Carbamoyl phosphate => N-Carbamoyl-L-aspartate. Carbamoyl phosphate + L-Aspartate <=> Orthophosphate + N-Carbamoyl-L-aspartate (R01397, EC 2.1.3.2). Catalysed by aspartate carbamoyltransferase catalytic subunit: pyrB (GNG26_02235); aspartate carbamoyltransferase regulatory subunit: pyrI (GNG26_02230).
(3) N-Carbamoyl-L-aspartate => (S)-Dihydroorotate. (S)-Dihydroorotate + H2O <=> N-Carbamoyl-L-aspartate (R01993, EC 3.5.2.3). Catalysed by dihydroorotase: GNG26_02150, pyrC (GNG26_08180).
(4) (S)-Dihydroorotate => Orotate. (S)-Dihydroorotate + Quinone <=> Orotate + Hydroquinone (R01868, EC 1.3.5.2). Catalysed by dihydroorotate dehydrogenase: pyrD (GNG26_07505).
(5) Orotate + 5-Phospho-alpha-D-ribose 1-diphosphate => Orotidine 5'-phosphate. Orotidine 5'-phosphate + Diphosphate <=> Orotate + 5-Phospho-alpha-D-ribose 1-diphosphate (R01870, EC 2.4.2.10). Catalysed by orotate phosphoribosyltransferase: pyrE (GNG26_00455).
(6) Orotidine 5'-phosphate => UMP. Orotidine 5'-phosphate <=> UMP + CO2 (R00965, EC 4.1.1.23). Catalysed by orotidine-5'-phosphate decarboxylase: pyrF (GNG26_12760).

## Pyrimidine ribonucleotide biosynthesis, UMP => UDP/UTP,CDP/CTP (module M00052, complete in this genome)
(1) UMP <=> UDP. ATP + UMP <=> ADP + UDP (R00158, EC 2.7.4.22). Catalysed by uridylate kinase: pyrH (GNG26_03805).
(2) UDP <=> UTP. ATP + UDP <=> ADP + UTP (R00156, EC 2.7.4.6). Catalysed by nucleoside-diphosphate kinase: GNG26_16495.
(3) UTP => CTP. ATP + UTP + Ammonia <=> ADP + Orthophosphate + CTP (R00571, EC 6.3.4.2). Catalysed by CTP synthase: pyrG (GNG26_17735). Alternatively: ATP + UTP + L-Glutamine + H2O <=> ADP + Orthophosphate + CTP + L-Glutamate (R00573, EC 6.3.4.2). Catalysed by CTP synthase: pyrG.
(4) CTP <=> CDP. ATP + CDP <=> ADP + CTP (R00570, EC 2.7.4.6). Catalysed by nucleoside-diphosphate kinase: GNG26_16495.

## Pantothenate biosynthesis, valine/L-aspartate => pantothenate (module M00119, complete in this genome)
(1) L-Valine <=> 3-Methyl-2-oxobutanoic acid. L-Valine + 2-Oxoglutarate <=> 3-Methyl-2-oxobutanoic acid + L-Glutamate (R01214, EC 2.6.1.42). Catalysed by branched-chain amino acid aminotransferase: ilvE (GNG26_21445).
(2) 3-Methyl-2-oxobutanoic acid => 2-Dehydropantoate. 5,10-Methylenetetrahydrofolate + 3-Methyl-2-oxobutanoic acid + H2O <=> Tetrahydrofolate + 2-Dehydropantoate (R01226, EC 2.1.2.11). Catalysed by 3-methyl-2-oxobutanoate hydroxymethyltransferase: panB (GNG26_03665).
(3) 2-Dehydropantoate => (R)-Pantoate. (R)-Pantoate + NADP+ <=> 2-Dehydropantoate + NADPH + H+ (R02472, EC 1.1.1.169). Catalysed by 2-dehydropantoate 2-reductase: panE (GNG26_04685).
(4) New starting compound: L-Aspartate => beta-Alanine. L-Aspartate <=> beta-Alanine + CO2 (R00489, EC 4.1.1.11). Catalysed by aspartate 1-decarboxylase: panD (GNG26_03655).
(5) (R)-Pantoate + beta-Alanine => Pantothenate. ATP + (R)-Pantoate + beta-Alanine <=> AMP + Diphosphate + Pantothenate (R02473, EC 6.3.2.1). Catalysed by pantoate--beta-alanine ligase: panC (GNG26_03660).

## Coenzyme A biosynthesis, pantothenate => CoA (module M00120, complete in this genome)
(1) Pantothenate => D-4'-Phosphopantothenate. ATP + Pantothenate <=> ADP + D-4'-Phosphopantothenate (R03018, EC 2.7.1.33). Catalysed by type I pantothenate kinase: coaA (GNG26_00900).
(2) D-4'-Phosphopantothenate => (R)-4'-Phosphopantothenoyl-L-cysteine. CTP + D-4'-Phosphopantothenate + L-Cysteine <=> CMP + Diphosphate + (R)-4'-Phosphopantothenoyl-L-cysteine (R04231, EC 6.3.2.5). Catalysed by phosphopantothenoylcysteine decarboxylase / phosphopantothenate---cysteine ligase: coaBC (GNG26_00470).
(3) (R)-4'-Phosphopantothenoyl-L-cysteine => Pantetheine 4'-phosphate. (R)-4'-Phosphopantothenoyl-L-cysteine <=> Pantetheine 4'-phosphate + CO2 (R03269, EC 4.1.1.36). Catalysed by phosphopantothenoylcysteine decarboxylase / phosphopantothenate---cysteine ligase: coaBC.
(4) Pantetheine 4'-phosphate => Dephospho-CoA. ATP + Pantetheine 4'-phosphate <=> Diphosphate + Dephospho-CoA (R03035, EC 2.7.7.3). Catalysed by pantetheine-phosphate adenylyltransferase: coaD (GNG26_00495).
(5) Dephospho-CoA => CoA. ATP + Dephospho-CoA <=> ADP + CoA (R00130, EC 2.7.1.24). Catalysed by dephospho-CoA kinase: coaE (GNG26_03505).

## Biotin biosynthesis, pimeloyl-ACP/CoA => biotin (module M00123, complete in this genome)
(1) Pimeloyl-[acyl-carrier protein] => 8-Amino-7-oxononanoate. Pimeloyl-[acyl-carrier protein] + L-Alanine <=> 8-Amino-7-oxononanoate + Acyl-carrier protein + CO2 (R10124, EC 2.3.1.47). Catalysed by 8-amino-7-oxononanoate synthase: bioF (GNG26_06495).
(2) New starting compound: Pimeloyl-CoA => 8-Amino-7-oxononanoate. Pimeloyl-CoA + L-Alanine <=> 8-Amino-7-oxononanoate + CoA + CO2 (R03210, EC 2.3.1.47). Catalysed by 8-amino-7-oxononanoate synthase: bioF.
(3) 8-Amino-7-oxononanoate => 7,8-Diaminononanoate. S-Adenosyl-L-methionine + 8-Amino-7-oxononanoate <=> S-Adenosyl-4-methylthio-2-oxobutanoate + 7,8-Diaminononanoate (R03231, EC 2.6.1.62). Catalysed by adenosylmethionine---8-amino-7-oxononanoate aminotransferase: bioA (GNG26_06485).
(4) 7,8-Diaminononanoate => Dethiobiotin. ATP + 7,8-Diaminononanoate + CO2 <=> ADP + Orthophosphate + Dethiobiotin (R03182, EC 6.3.3.3). Catalysed by dethiobiotin synthetase: bioD (GNG26_06505), bioD (GNG26_10405).
(5) Dethiobiotin => Biotin. Dethiobiotin + Sulfur donor + 2 S-Adenosyl-L-methionine + 2 e- + 2 H+ <=> Biotin + 2 L-Methionine + 2 5'-Deoxyadenosine (R01078, EC 2.8.1.6). Catalysed by biotin synthase: bioB (GNG26_06490).

## Molybdenum cofactor biosynthesis, GTP => molybdenum cofactor (module M00880, complete in this genome)
(1) GTP => (8S)-3',8-Cyclo-7,8-dihydroguanosine 5'-triphosphate. GTP + S-Adenosyl-L-methionine + Reduced acceptor <=> (8S)-3',8-Cyclo-7,8-dihydroguanosine 5'-triphosphate + 5'-Deoxyadenosine + L-Methionine + Acceptor (R09394, EC 4.1.99.22). Catalysed by GTP 3',8-cyclase: moaA (GNG26_06525).
(2) (8S)-3',8-Cyclo-7,8-dihydroguanosine 5'-triphosphate => Precursor Z. (8S)-3',8-Cyclo-7,8-dihydroguanosine 5'-triphosphate + H2O <=> Precursor Z + Diphosphate (R11372, EC 4.6.1.17). Catalysed by cyclic pyranopterin monophosphate synthase: moaC (GNG26_06535).
(3) Precursor Z => Molybdopterin. Precursor Z + 2 Thiocarboxy-[sulfur-carrier protein] <=> Molybdopterin + 2 Sulfur-carrier protein (R09395, EC 2.8.1.12). Catalysed by molybdopterin synthase catalytic subunit: moaE (GNG26_06545).
(4) Molybdopterin => Adenylated molybdopterin. ATP + Molybdopterin <=> Diphosphate + Adenylated molybdopterin (R09726, EC 2.7.7.75). Catalysed by molybdopterin adenylyltransferase: moaB (GNG26_06530); molybdopterin adenylyltransferase: GNG26_03125.
(5) Adenylated molybdopterin => Molybdoenzyme molybdenum cofactor. Adenylated molybdopterin + Molybdate <=> Molybdoenzyme molybdenum cofactor + AMP + H2O (R09735, EC 2.10.1.1). Catalysed by molybdopterin molybdotransferase: moeA (GNG26_06780).

## Adenine ribonucleotide biosynthesis, IMP => ADP,ATP (module M00049, complete in this genome)
(1) IMP => N6-(1,2-Dicarboxyethyl)-AMP. GTP + IMP + L-Aspartate <=> GDP + Orthophosphate + N6-(1,2-Dicarboxyethyl)-AMP (R01135, EC 6.3.4.4). Catalysed by adenylosuccinate synthase: GNG26_01850.
(2) N6-(1,2-Dicarboxyethyl)-AMP => AMP. N6-(1,2-Dicarboxyethyl)-AMP <=> Fumarate + AMP (R01083, EC 4.3.2.2). Catalysed by adenylosuccinate lyase: purB (GNG26_08530).
(3) AMP => ADP. ATP + AMP <=> 2 ADP (R00127, EC 2.7.4.3). Catalysed by adenylate kinase: GNG26_04970.
(4) ADP => ATP. ATP + NDP <=> ADP + Nucleoside triphosphate (R00331, EC 2.7.4.6). Catalysed by nucleoside-diphosphate kinase: GNG26_16495.

## Lipoic acid biosynthesis, plants and bacteria, octanoyl-ACP => dihydrolipoyl-E2/H (module M00881, complete in this genome)
(1) Octanoyl-[acp] => [Lipoyl-carrier protein E2]-N6-octanoyl-L-lysine. Octanoyl-[acp] + Lipoyl-carrier protein E2 <=> [Lipoyl-carrier protein E2]-N6-octanoyl-L-lysine + Acyl-carrier protein (R12427, EC 2.3.1.181). Catalysed by lipoyl(octanoyl) transferase: lipB (GNG26_05920).
(2) [Lipoyl-carrier protein E2]-N6-octanoyl-L-lysine => Enzyme N6-(dihydrolipoyl)lysine. [Lipoyl-carrier protein E2]-N6-octanoyl-L-lysine + [Fe-S] cluster scaffold protein carrying a [4Fe-4S]2+ cluster + 2 S-Adenosyl-L-methionine + 2 Reduced [2Fe-2S] ferredoxin + 8 H+ <=> Enzyme N6-(dihydrolipoyl)lysine + [Fe-S] cluster scaffold protein + 2 Hydrogen sulfide + 4 Fe2+ + 2 L-Methionine + 2 5'-Deoxyadenosine + 2 Oxidized [2Fe-2S] ferredoxin (R12423, EC 2.8.1.8). Catalysed by lipoyl synthase: lipA (GNG26_05910).
(3) From the substrate of step 1: Octanoyl-[acp] => [Glycine cleavage system H]-N6-octanoyl-L-lysine. Octanoyl-[acp] + Glycine cleavage system H <=> [Glycine cleavage system H]-N6-octanoyl-L-lysine + Acyl-carrier protein (R12428, EC 2.3.1.181). Catalysed by lipoyl(octanoyl) transferase: lipB.
(4) [Glycine cleavage system H]-N6-octanoyl-L-lysine => Dihydrolipoylprotein. [Glycine cleavage system H]-N6-octanoyl-L-lysine + [Fe-S] cluster scaffold protein carrying a [4Fe-4S]2+ cluster + 2 S-Adenosyl-L-methionine + 2 Reduced [2Fe-2S] ferredoxin + 8 H+ <=> Dihydrolipoylprotein + [Fe-S] cluster scaffold protein + 2 Hydrogen sulfide + 4 Fe2+ + 2 L-Methionine + 2 5'-Deoxyadenosine + 2 Oxidized [2Fe-2S] ferredoxin (R12424, EC 2.8.1.8). Catalysed by lipoyl synthase: lipA.

## Glutathione biosynthesis, glutamate => glutathione (module M00118, complete in this genome)
(1) L-Glutamate => gamma-L-Glutamyl-L-cysteine. ATP + L-Glutamate + L-Cysteine <=> ADP + Orthophosphate + gamma-L-Glutamyl-L-cysteine (R00894, EC 6.3.2.2). Catalysed by glutamate---cysteine ligase: gshA (GNG26_17405).
(2) gamma-L-Glutamyl-L-cysteine => Glutathione. ATP + gamma-L-Glutamyl-L-cysteine + Glycine <=> ADP + Orthophosphate + Glutathione (R00497, EC 6.3.2.3). Catalysed by glutathione synthase: gshB (GNG26_18435).

## Riboflavin biosynthesis, plants and bacteria, GTP => riboflavin/FMN/FAD (module M00125, partly present)
(1) GTP => 2,5-Diamino-6-(5-phospho-D-ribosylamino)pyrimidin-4(3H)-one. Reaction R00425. No gene is listed for this step.
(2) 2,5-Diamino-6-(5-phospho-D-ribosylamino)pyrimidin-4(3H)-one => 5-Amino-6-(5'-phosphoribosylamino)uracil. 2,5-Diamino-6-(5-phospho-D-ribosylamino)pyrimidin-4(3H)-one + H2O <=> 5-Amino-6-(5'-phosphoribosylamino)uracil + Ammonia (R03459, EC 3.5.4.26). Catalysed by diaminohydroxyphosphoribosylaminopyrimidine deaminase / 5-amino-6-(5-phosphoribosylamino)uracil reductase: ribD (GNG26_04635).
(3) 5-Amino-6-(5'-phosphoribosylamino)uracil => 5-Amino-6-(5'-phospho-D-ribitylamino)uracil. 5-Amino-6-(5'-phospho-D-ribitylamino)uracil + NADP+ <=> 5-Amino-6-(5'-phosphoribosylamino)uracil + NADPH + H+ (R03458, EC 1.1.1.193). Catalysed by diaminohydroxyphosphoribosylaminopyrimidine deaminase / 5-amino-6-(5-phosphoribosylamino)uracil reductase: ribD.
(4) 5-Amino-6-(5'-phospho-D-ribitylamino)uracil => 5-Amino-6-(1-D-ribitylamino)uracil. 5-Amino-6-(5'-phospho-D-ribitylamino)uracil + H2O <=> 5-Amino-6-(1-D-ribitylamino)uracil + Orthophosphate (R07280, EC 3.1.3.104). Catalysed by FMN hydrolase / 5-amino-6-(5-phospho-D-ribitylamino)uracil phosphatase: GNG26_06915; FMN hydrolase / 5-amino-6-(5-phospho-D-ribitylamino)uracil phosphatase: yigB (GNG26_21255).
(5) New starting compound: D-Ribulose 5-phosphate => L-3,4-Dihydroxybutan-2-one 4-phosphate. D-Ribulose 5-phosphate <=> L-3,4-Dihydroxybutan-2-one 4-phosphate + Formate (R07281, EC 4.1.99.12). Catalysed by 3,4-dihydroxy 2-butanone 4-phosphate synthase: ribB (GNG26_18870).
(6) 5-Amino-6-(1-D-ribitylamino)uracil + L-3,4-Dihydroxybutan-2-one 4-phosphate => 6,7-Dimethyl-8-(D-ribityl)lumazine. 5-Amino-6-(1-D-ribitylamino)uracil + L-3,4-Dihydroxybutan-2-one 4-phosphate <=> 6,7-Dimethyl-8-(D-ribityl)lumazine + 2 H2O + Orthophosphate (R04457, EC 2.5.1.78). Catalysed by 6,7-dimethyl-8-ribityllumazine synthase: ribE (GNG26_04640).
(7) 6,7-Dimethyl-8-(D-ribityl)lumazine => Riboflavin. 2 6,7-Dimethyl-8-(D-ribityl)lumazine <=> Riboflavin + 5-Amino-6-(1-D-ribitylamino)uracil (R00066, EC 2.5.1.9). Catalysed by riboflavin synthase: GNG26_09570.
(8) Riboflavin => FMN. ATP + Riboflavin <=> ADP + FMN (R00549, EC 2.7.1.26). Catalysed by riboflavin kinase / FMN adenylyltransferase: ribF (GNG26_03170).
(9) FMN => FAD. ATP + FMN <=> Diphosphate + FAD (R00161, EC 2.7.7.2). Catalysed by riboflavin kinase / FMN adenylyltransferase: ribF.

## C1-unit interconversion, prokaryotes (module M00140, partly present)
(1) Tetrahydrofolate => 5,10-Methylenetetrahydrofolate. 5,10-Methylenetetrahydrofolate + Glycine + H2O <=> Tetrahydrofolate + L-Serine (R00945, EC 2.1.2.1). Catalysed by glycine hydroxymethyltransferase: GNG26_16640.
(2) 5,10-Methylenetetrahydrofolate <=> 5,10-Methenyltetrahydrofolate. 5,10-Methylenetetrahydrofolate + NADP+ <=> 5,10-Methenyltetrahydrofolate + NADPH (R01220, EC 1.5.1.5). Catalysed by methylenetetrahydrofolate dehydrogenase (NADP+) / methenyltetrahydrofolate cyclohydrolase: folD (GNG26_05135).
(3) 5,10-Methenyltetrahydrofolate <=> 10-Formyltetrahydrofolate. 5,10-Methenyltetrahydrofolate + H2O <=> 10-Formyltetrahydrofolate + H+ (R01655, EC 3.5.4.9). Catalysed by methylenetetrahydrofolate dehydrogenase (NADP+) / methenyltetrahydrofolate cyclohydrolase: folD.
(4) 10-Formyltetrahydrofolate => Tetrahydrofolate. Reaction R00943. No gene is listed for this step.

## Further reactions
Cob(II)yrinate a,c diamide => Adenosyl cobyrinate a,c diamide. 2 ATP + 2 Cob(II)yrinate a,c diamide + [Reduced NADPH---hemoprotein reductase] <=> 2 Triphosphate + 2 Adenosyl cobyrinate a,c diamide + [Oxidized NADPH---hemoprotein reductase] (R12184, EC 2.5.1.17). Catalysed by cob(I)alamin adenosyltransferase: cobO (GNG26_12820).
Coproporphyrin III => Fe-coproporphyrin III. Fe-coproporphyrin III + 2 H+ <=> Coproporphyrin III + Fe2+ (R11329, EC 4.99.1.9). Catalysed by protoporphyrin/coproporphyrin ferrochelatase: GNG26_04975.
D-Fructose 6-phosphate => D-Mannose 6-phosphate. D-Mannose 6-phosphate <=> D-Fructose 6-phosphate (R00772, EC 5.3.1.8). Catalysed by mannose-6-phosphate isomerase: manA (GNG26_10230).
D-Glucose 1-phosphate => UDP-glucose. UTP + D-Glucose 1-phosphate <=> Diphosphate + UDP-glucose (R00289, EC 2.7.7.9). Catalysed by UTP--glucose-1-phosphate uridylyltransferase: galU (GNG26_12980), galF (GNG26_14735).
UDP-glucose => UDP-glucuronate. UDP-glucose + H2O + 2 NAD+ <=> UDP-glucuronate + 2 NADH + 2 H+ (R00286, EC 1.1.1.22). Catalysed by UDPglucose 6-dehydrogenase: GNG26_14665.
3-Aminopropanal => beta-Alanine. 3-Aminopropanal + NAD+ + H2O <=> beta-Alanine + NADH + H+ (R00904, EC 1.2.1.3). Catalysed by aldehyde dehydrogenase (NAD+): GNG26_02560.
8-Amino-7-(carboxyamino)nonanoate => Dethiobiotin. 8-Amino-7-(carboxyamino)nonanoate + ATP <=> Dethiobiotin + ADP + Orthophosphate (R12934, EC 6.3.3.3). Catalysed by dethiobiotin synthetase: bioD.
Chorismate => 4-Amino-4-deoxychorismate. Chorismate + L-Glutamine <=> 4-Amino-4-deoxychorismate + L-Glutamate (R01716, EC 2.6.1.85). Catalysed by para-aminobenzoate synthetase component II: pabA (GNG26_20305); para-aminobenzoate synthetase component I: pabB (GNG26_13505).
4-Amino-4-deoxychorismate => 4-Aminobenzoate. 4-Amino-4-deoxychorismate <=> 4-Aminobenzoate + Pyruvate (R05553, EC 4.1.3.38). Catalysed by 4-amino-4-deoxychorismate lyase: pabC (GNG26_08350).
Phylloquinone => Phylloquinol. Phylloquinone + NADH + H+ <=> Phylloquinol + NAD+ (R03816, EC 1.6.5.2). Catalysed by NAD(P)H dehydrogenase (quinone): GNG26_11275; NAD(P)H dehydrogenase (quinone): wrbA (GNG26_07885); NAD(P)H dehydrogenase (quinone): GNG26_02005.
Heme => Heme O. Heme + H2O + trans,trans-Farnesyl diphosphate <=> Heme O + Diphosphate (R07411, EC 2.5.1.141). Catalysed by heme o synthase: cyoE (GNG26_04705).
GTP => 7,8-Dihydroneopterin 3'-triphosphate. GTP + H2O <=> 7,8-Dihydroneopterin 3'-triphosphate + Formate (R00424, EC 3.5.4.16). Catalysed by GTP cyclohydrolase IA: folE.
7,8-Dihydroneopterin 3'-triphosphate => 6-Pyruvoyltetrahydropterin. 7,8-Dihydroneopterin 3'-triphosphate <=> 6-Pyruvoyltetrahydropterin + Triphosphate (R04286, EC 4.2.3.12). Catalysed by 6-pyruvoyltetrahydropterin/6-carboxytetrahydropterin synthase: queD (GNG26_17700).
4-Methyl-5-(2-phosphooxyethyl)thiazole + 4-Amino-5-hydroxymethyl-2-methylpyrimidine diphosphate => Thiamin monophosphate. 4-Amino-5-hydroxymethyl-2-methylpyrimidine diphosphate + 4-Methyl-5-(2-phosphooxyethyl)thiazole <=> Diphosphate + Thiamin monophosphate (R03223, EC 2.5.1.3). Catalysed by thiamine-phosphate pyrophosphorylase: thiE.
Menaquinone => Menaquinol. Menaquinone + H+ + NADH <=> Menaquinol + NAD+ (R02964, EC 1.6.5.2). Catalysed by NAD(P)H dehydrogenase (quinone): GNG26_11275; NAD(P)H dehydrogenase (quinone): wrbA; NAD(P)H dehydrogenase (quinone): GNG26_02005.
NAD+ => NADP+. ATP + NAD+ <=> ADP + NADP+ (R00104, EC 2.7.1.23). Catalysed by NAD+ kinase: nadK (GNG26_16965).
Dihydrofolate <=> Folate. Dihydrofolate + NAD+ <=> Folate + NADH + H+ (R02235, EC 1.5.1.3). Catalysed by dihydrofolate reductase: folA.
Folate => Tetrahydrofolate. Tetrahydrofolate + 2 NAD+ <=> Folate + 2 NADH + 2 H+ (R00937, EC 1.5.1.3). Catalysed by dihydrofolate reductase: folA.
Tetrahydrofolate <=> THF-L-glutamate. ATP + Tetrahydrofolate + L-Glutamate <=> ADP + Orthophosphate + THF-L-glutamate (R00942, EC 6.3.2.17). Catalysed by dihydrofolate synthase / folylpolyglutamate synthase: folC.
Folate => Tetrahydrofolate. Tetrahydrofolate + 2 NADP+ <=> Folate + 2 NADPH + 2 H+ (R00940, EC 1.5.1.3). Catalysed by dihydrofolate reductase: folA.
Dihydrofolate <=> Folate. Dihydrofolate + NADP+ <=> Folate + NADPH + H+ (R02236, EC 1.5.1.3). Catalysed by dihydrofolate reductase: folA.
UDP-glucuronate <=> UDP-D-galacturonate (R01385, EC 5.1.3.6). Catalysed by UDP-glucuronate 4-epimerase: GNG26_14660.
4-Amino-5-hydroxymethyl-2-methylpyrimidine => 4-Amino-2-methyl-5-(phosphooxymethyl)pyrimidine. ATP + 4-Amino-5-hydroxymethyl-2-methylpyrimidine <=> ADP + 4-Amino-2-methyl-5-(phosphooxymethyl)pyrimidine (R03471, EC 2.7.1.49). Catalysed by hydroxymethylpyrimidine/phosphomethylpyrimidine kinase: thiD.
5-(2-Hydroxyethyl)-4-methylthiazole => 4-Methyl-5-(2-phosphooxyethyl)thiazole. ATP + 5-(2-Hydroxyethyl)-4-methylthiazole <=> ADP + 4-Methyl-5-(2-phosphooxyethyl)thiazole (R04448, EC 2.7.1.50). Catalysed by hydroxyethylthiazole kinase: thiM (GNG26_14980).
Enzyme N6-(dihydrolipoyl)lysine <=> Enzyme N6-(lipoyl)lysine. Enzyme N6-(dihydrolipoyl)lysine + NAD+ <=> Enzyme N6-(lipoyl)lysine + NADH + H+ (R07618, EC 1.8.1.4). Catalysed by dihydrolipoyl dehydrogenase: lpdA (GNG26_03575).
Pyridoxal <=> Pyridoxal phosphate. ATP + Pyridoxal <=> ADP + Pyridoxal phosphate (R00174, EC 2.7.1.35). Catalysed by pyridoxine kinase: pdxY (GNG26_09710), pdxK (GNG26_16160).
L-Methionine => S-Adenosyl-L-methionine. Orthophosphate + Diphosphate + S-Adenosyl-L-methionine <=> ATP + L-Methionine + H2O (R00177, EC 2.5.1.6). Catalysed by S-adenosylmethionine synthetase: metK (GNG26_18410).
Nicotinamide => Nicotinate. Nicotinamide + H2O <=> Nicotinate + Ammonia (R01268, EC 3.5.1.19). Catalysed by nicotinamidase/pyrazinamidase: pncA (GNG26_08980).
Nicotinate => Nicotinate D-ribonucleotide. Nicotinate D-ribonucleotide + Diphosphate + ADP + Orthophosphate <=> Nicotinate + 5-Phospho-alpha-D-ribose 1-diphosphate + ATP + H2O + H+ (R01724, EC 6.3.4.21). Catalysed by nicotinate phosphoribosyltransferase: pncB (GNG26_07470).
Cob(I)alamin => Cobamide coenzyme. ATP + Cob(I)alamin <=> Triphosphate + Cobamide coenzyme (R01492, EC 2.5.1.17). Catalysed by cob(I)alamin adenosyltransferase: cobO.
Pyridoxine <=> Pyridoxine phosphate. ATP + Pyridoxine <=> ADP + Pyridoxine phosphate (R01909, EC 2.7.1.35). Catalysed by pyridoxine kinase: pdxY, pdxK.
L-Cysteine => [Enzyme]-S-sulfanylcysteine. [Enzyme]-cysteine + L-Cysteine <=> [Enzyme]-S-sulfanylcysteine + L-Alanine (R07460, EC 2.8.1.7). Catalysed by cysteine desulfurase: GNG26_16570.
Octanoic acid => [Lipoyl-carrier protein E2]-N6-octanoyl-L-lysine. ATP + Octanoic acid + Lipoyl-carrier protein E2 <=> [Lipoyl-carrier protein E2]-N6-octanoyl-L-lysine + AMP + Diphosphate (R12429, EC 6.3.1.20). Catalysed by lipoate---protein ligase: lplA (GNG26_02995).
7,8-Dihydrobiopterin => Tetrahydrobiopterin. Tetrahydrobiopterin + NADP+ <=> 7,8-Dihydrobiopterin + NADPH + H+ (R11765, EC 1.5.1.3). Catalysed by dihydrofolate reductase: folA.
THF-polyglutamate <=> THF-polyglutamate. ATP + THF-polyglutamate(n) + L-Glutamate <=> ADP + Orthophosphate + THF-polyglutamate(n+1) (R04241, EC 6.3.2.17). Catalysed by dihydrofolate synthase / folylpolyglutamate synthase: folC.

## Other genes on the map
GNG26_19305: SCP2 domain-containing protein [K24843]

## Modules complete in this genome
Tetrahydrofolate biosynthesis, GTP => THF (M00126)
Thiamine biosynthesis, prokaryotes, AIR (+ DXP/tyrosine) => TMP/TPP (M00127)
Adenine ribonucleotide biosynthesis, IMP => ADP,ATP (M00049)
De novo pyrimidine biosynthesis, glutamine (+ PRPP) => UMP (M00051)
Pyrimidine ribonucleotide biosynthesis, UMP => UDP/UTP,CDP/CTP (M00052)
NAD biosynthesis, aspartate => quinolinate => NAD (M00115)
Menaquinone biosynthesis, chorismate (+ polyprenyl-PP) => menaquinol (M00116)
Ubiquinone biosynthesis, prokaryotes, chorismate (+ polyprenyl-PP) => ubiquinol (M00117)
Glutathione biosynthesis, glutamate => glutathione (M00118)
Pantothenate biosynthesis, valine/L-aspartate => pantothenate (M00119)
Coenzyme A biosynthesis, pantothenate => CoA (M00120)
Heme biosynthesis, plants and bacteria, glutamate => heme (M00121)
Biotin biosynthesis, pimeloyl-ACP/CoA => biotin (M00123)
Pyridoxal phosphate biosynthesis, erythrose-4P => pyridoxal-P (M00124)
Pimeloyl-ACP biosynthesis, BioC-BioH pathway, malonyl-ACP => pimeloyl-ACP (M00572)
Siroheme biosynthesis, glutamyl-tRNA => siroheme (M00846)
Lipoic acid biosynthesis, plants and bacteria, octanoyl-ACP => dihydrolipoyl-E2/H (M00881)
Molybdenum cofactor biosynthesis, GTP => molybdenum cofactor (M00880)
Ubiquinone biosynthesis, O2-independent, prokaryotes, chorismate (+ polyprenyl-PP) => ubiquinol (M00989)
